Biotin metabolism in Escherichia coli KTE171
Subsystem of AGORA2 Escherichia coli KTE171, a genome-scale metabolic model of Escherichia coli KTE171, version 2.01. It holds 19 reactions and 13 genes.

reaction | equation | compartment | EC | gene rule | PMID
AOXSr: 8-amino-7-oxononanoate synthase | L-alanine + H+ + Pimeloyl-CoA <-> 8-Amino-7-oxononanoate + CO2 + CoA | cytosol | 2.3.1.47 | - | -
AMAOTr: adenosylmethionine-8-amino-7-oxononanoate transaminase | 8-Amino-7-oxononanoate + S-Adenosyl-L-methionine <-> S-Adenosyl-4-methylthio-2-oxobutanoate + 7,8-Diaminononanoate | cytosol | 2.6.1.62 | 1182738.3.1235.peg | -
DBTS: dethiobiotin synthase | ATP + CO2 + 7,8-Diaminononanoate -> ADP + Dethiobiotin + 3 H+ + phosphate | cytosol | 6.3.3.3 | 1182738.3.1239.peg or 1182738.3.2261.peg | -
BTS4: Biotin synthase | S-Adenosyl-L-methionine + Dethiobiotin + Sulfur -> Biotin + 5-Deoxyadenosine + H+ + L-methionine | cytosol | 2.8.1.6 | 1182738.3.1236.peg | -
BAAH: Biotin-amide amidohydrolase | Biotin amide + H2O <-> Biotin + Ammonium | cytosol | - | A31Q_RS00150 or WP_001298964.1 | -
BSORx: Biotin sulfoxide reductase | d-biotin d-sulfoxide + H+ + NADH -> Biotin + H2O + NAD+ | cytosol | 1.-.-.- | WP_001576186.1 or A31Q_RS02125 | -
BSORy: Biotin sulfoxide reductase | d-biotin d-sulfoxide + H+ + NADPH -> Biotin + H2O + NADP+ | cytosol | 1.-.-.- | A31Q_RS02125 or WP_001576186.1 | -
BTNCLi: biotin-carboxyl-carrier-protein:carbon-dioxide ligase (ADP-forming) | Holocarboxylase (biotin covalent bound to Lys residue of apoC) + ATP + Bicarbonate -> ADP + Carboxybiotin-carboxyl-carrier protein + H+ + phosphate | cytosol | - | (unknown gene and A31Q_RS03555 and A31Q_RS22075 and A31Q_RS03550) or WP_000815524.1 | -
BTND1: Biotinidase (Biotin) | Biocytin + H2O -> Biotin + L-lysine | cytosol | 3.5.1.12 | WP_001298964.1 or A31Q_RS00150 | -
MALCOAMT: Malonyl-CoA methyltransferase BioC | S-Adenosyl-L-methionine + Malonyl-CoA -> S-Adenosyl-L-homocysteine + Malonyl-CoA methyl ester | cytosol | 2.1.1.197 | - | -
MALCOACD: Malonyl-CoA condensation catalyzed by FabH | H+ + Malonyl-[acyl-carrier protein] + Malonyl-CoA methyl ester -> 3-ketoglutaryl-ACP methyl ester + CO2 + CoA | cytosol | - | - | -
3OAACPR1: 3-ketoacyl-ACP-reductase (FabG) | 3-ketoglutaryl-ACP methyl ester + H+ + NADPH -> 3-hydroxyglutaryl-ACP methyl ester + NADP+ | cytosol | - | - | -
3HACPR1: 3-hydroxyacyl-ACP-dehydratase (FabZ) | 3-hydroxyglutaryl-ACP methyl ester -> Enoylglutaryl-ACP methyl ester + H2O | cytosol | - | - | -
EACPR1: Enoyl-ACP-reductase (FabI) | Enoylglutaryl-ACP methyl ester + H+ + NADPH -> Glutaryl-ACP methyl ester + NADP+ | cytosol | - | - | -
GACPCD: Glutaryl-ACP condensation catalyzed by FabB or FabF | Glutaryl-ACP methyl ester + H+ + Malonyl-[acyl-carrier protein] -> 3-ketopimeloyl-ACP methyl ester + acyl carrier protein + CO2 | cytosol | - | - | -
3OAACPR2: 3-ketoacyl-ACP-reductase (FabG) | 3-ketopimeloyl-ACP methyl ester + H+ + NADPH -> 3-hydroxypimeloyl-ACP methyl ester + NADP+ | cytosol | - | - | -
3HACPR2: 3-hydroxyacyl-ACP-dehydratase (FabZ) | 3-hydroxypimeloyl-ACP methyl ester -> Enoylpimeloyl-ACP methyl ester + H2O | cytosol | - | - | -
EACPR2: Enoyl-ACP-reductase (FabI) | Enoylpimeloyl-ACP methyl ester + H+ + NADPH -> NADP+ + Pimeloyl-ACP methyl ester | cytosol | - | - | -
PMACPME: Cleavage of ester from pimeloyl-ACP methyl ester (BioH) | H2O + Pimeloyl-ACP methyl ester -> H+ + methanol + Pimeloyl-ACP | cytosol | 3.1.1.85 | 1182738.3.4128_4.peg | -